AGORA2 Bacillus cereus TIAC219: Folate metabolism
Organism: Bacillus cereus TIAC219
29 reactions and 41 genes.

1. 4-amino-4-deoxychorismate synthase, EC 2.6.1.85
   chorismate + L-glutamine → 4-amino-4-deoxychorismate + L-glutamate  (cytosol)
   Genes: 718222.3.3848_21.peg or 718222.3.3849_22.peg

2. 4-aminobenzoate synthase, EC 4.1.3.38
   4-amino-4-deoxychorismate → 4-Aminobenzoate + H+ + Pyruvate  (cytosol)
   Genes: 718222.3.3847.peg

3. dihydropteroate synthase, EC 2.5.1.15
   2-Amino-4-hydroxy-6-hydroxymethyl-7,8-dihydropteridine + 4-Aminobenzoate → Dihydropteroate + H2O  (cytosol)
   Genes: (IAY_RS24015 or WP_002084136.1) or WP_000664637.1

4. dihydrofolate synthase, EC 6.3.2.12
   ATP + Dihydropteroate + L-glutamate → ADP + 7,8-Dihydrofolate + H+ + phosphate  (cytosol)
   Genes: 718222.3.4315_11_19.peg

5. dihydrofolate reductase, EC 1.5.1.3
   7,8-Dihydrofolate + NADP+ ⇌ Folate + NADPH  (cytosol)
   Genes: IAY_RS20375 or IAY_RS33145 or WP_000637207.1

6. Dihydrofolate Reductase, EC 1.5.1.3
   7,8-Dihydrofolate + H+ + NADPH ⇌ NADP+ + 5,6,7,8-Tetrahydrofolate  (cytosol)
   Genes: 718222.3.3131_12.peg or 718222.3.3846_16.peg or 718222.3.5693_12.peg

7. 5-Formyltetrahydrofolate:L-glutamate N-formiminotransferase
   5-formyltetrahydrofolate(2-) + L-glutamate ⇌ H+ + N-Formyl-L-glutamate + 5,6,7,8-Tetrahydrofolate  (cytosol)
   Genes: WP_000598805.1 or IAY_RS05150

8. TetrahydrofolateL-glutamate gamma-ligase (ADP-forming), EC 6.3.2.17
   ATP + L-glutamate + 5,6,7,8-Tetrahydrofolate → ADP + H+ + phosphate + Tetrahydrofolyl-[Glu](2)  (cytosol)
   Genes: 718222.3.4315_11_19.peg

9. Formate-Tetrahydrofolate Ligase, EC 6.3.2.17
   ATP + Formate + 5,6,7,8-Tetrahydrofolate → 10-Formyltetrahydrofolate + ADP + phosphate  (cytosol)
   Genes: WP_014482011.1 or IAY_RS12560

10. Folylpolyglutamate Synthetase (10Fthf), EC 6.3.2.17
   10-Formyltetrahydrofolate + ATP + 4 L-glutamate → 10-formyltetrahydrofolate-[Glu](5) + ADP + 3 H2O + H+ + phosphate  (cytosol)
   Genes: IAY_RS26330 and IAY_RS26330

11. Methenyltetrahydrofolate Cyclohydrolase, EC 3.5.4.9
   H2O + 5,10-Methenyltetrahydrofolate ⇌ 10-Formyltetrahydrofolate + H+  (cytosol)
   Genes: (WP_014482011.1 or IAY_RS12560) or (IAY_RS06740 and IAY_RS06740)

12. Glutamate formiminotransferase (EC 2.1.2.5) @ Glutamate formyltransferase
   5-Formiminotetrahydrofolate + L-glutamate ⇌ N-Formimidoyl-L-glutamate + H+ + 5,6,7,8-Tetrahydrofolate  (cytosol)
   Genes: IAY_RS05150 or WP_000598805.1

13. Glycine Cleavage System, EC 2.1.2.10
   Glycine + NAD+ + 5,6,7,8-Tetrahydrofolate → CO2 + 5,10-Methylenetetrahydrofolate + NADH + Ammonium  (cytosol)
   Genes: WP_000088578.1 or IAY_RS31380

14. methylenetetrahydrofolate reductase NADPH2, EC 1.5.1.20
   5-Methyltetrahydrofolate + NADP+ ⇌ 2 H+ + 5,10-Methylenetetrahydrofolate + NADPH  (cytosol)
   Genes: IAY_RS07105

15. Methylenetetrahydrofolate Dehydrogenase (NADP), EC 1.5.1.5
   5,10-Methylenetetrahydrofolate + NADP+ ⇌ 5,10-Methenyltetrahydrofolate + NADPH  (cytosol)
   Genes: IAY_RS06740 and IAY_RS06740

16. aminomethyltransferase
   5-formyltetrahydrofolate(2-) + H+ ⇌ H2O + 5,10-Methenyltetrahydrofolate  (cytosol)
   Genes: WP_000088578.1 or IAY_RS31380

17. rxn03005
   N2-Formyl-N1-(5-phospho-D-ribosyl)glycinamide + 2 H+ + 5,6,7,8-Tetrahydrofolate ⇌ N1-(5-Phospho-D-ribosyl)glycinamide + H2O + 5,10-Methenyltetrahydrofolate  (cytosol)
   Genes: WP_000088578.1 or IAY_RS31380

18. dihydropteroate synthase, EC 2.5.1.15
   2-Amino-4-hydroxy-6-hydroxymethyl-7,8-dihydropteridine diphosphate + 4-Aminobenzoate → Dihydropteroate + Diphosphate  (cytosol)
   Genes: 718222.3.3846_16.peg

19. alkaline phosphatase (Dihydroneopterin), EC 3.1.3.1
   7,8-dihydroneopterin 3-triphosphate(4-) + 3 H2O → Dihydroneopterin + 2 H+ + 3 phosphate  (cytosol)
   Genes: WP_000454763.1 or IAY_RS00635 or WP_000435017.1 or WP_000434870.1 or IAY_RS07555 or WP_000935908.1 or WP_000422376.1 or WP_000714907.1 or WP_000187493.1 or WP_000347517.1

20. dihydroneopterin aldolase, EC 4.1.2.25
   Dihydroneopterin → 2-Amino-4-hydroxy-6-hydroxymethyl-7,8-dihydropteridine + glycolaldehyde  (cytosol)
   Genes: 718222.3.3845_7.peg

21. 2-amino-4-hydroxy-6-hydroxymethyldihydropteridine diphosphokinase, EC 2.7.6.3
   2-Amino-4-hydroxy-6-hydroxymethyl-7,8-dihydropteridine + ATP → 2-Amino-4-hydroxy-6-hydroxymethyl-7,8-dihydropteridine diphosphate + AMP + H+  (cytosol)
   Genes: 718222.3.3844.peg

22. Meso-diaminopimelate D-dehydrogenase, EC 1.4.1.16
   meso-2,6-Diaminoheptanedioate + H2O + NADP+ ⇌ H+ + L-2-Amino-6-oxopimelate + NADPH + Ammonium  (cytosol)
   Genes: 718222.3.2411.peg

23. Dihydroneopterin triphosphate pyrophosphatase, EC 3.6.1.-
   7,8-dihydroneopterin 3-triphosphate(4-) + H2O → Dihydroneopterin monophosphate + H+ + Diphosphate  (cytosol)

24. Dihydroneopterin monophosphate dephosphorylase, EC 3.6.1.-
   Dihydroneopterin monophosphate + H2O → Dihydroneopterin + phosphate  (cytosol)

25. 5-Formethyltetrahydrofolate Cyclo-Ligase, EC 6.3.3.2
   5-formyltetrahydrofolate(2-) + ATP → ADP + 5,10-Methenyltetrahydrofolate + phosphate  (cytosol)
   Genes: IAY_RS07155 or WP_000424201.1 or WP_000656859.1

26. GTP 7, 8-8, 9-Dihydrolase, EC 3.5.4.16
   GTP + H2O → Formamidopyrimidine nucleoside triphosphate  (cytosol)
   Genes: IAY_RS15420 or (IAY_RS00730 or WP_000531324.1)

27. Formamidopyrimidine Nucleoside Triphosphate 7, 8-8, 9-Dihydrolase, EC 3.5.4.16
   Formamidopyrimidine nucleoside triphosphate + H2O → 2,5-Diaminopyrimidine nucleoside triphosphate + Formate + H+  (cytosol)
   Genes: IAY_RS15420 or (WP_000531324.1 or IAY_RS00730)

28. GTP 7, 8-8, 9-Dihydrolase, EC 3.5.4.16
   2,5-Diaminopyrimidine nucleoside triphosphate → 2,5-Diamino-6-(5-triphosphoryl-3,4-trihydroxy-2-oxopentyl)- amino-4-oxopyrimidine  (cytosol)
   Genes: IAY_RS15420 or (WP_000531324.1 or IAY_RS00730)

29. 2-Amino-4-Hydroxy-6- (Erythro-1, 2, 3-Trihydroxypropyl) Dihydropteridine Triphosphate 7, 8-8, 9-Dihydrolase, EC 3.5.4.16
   7,8-dihydroneopterin 3-triphosphate(4-) + H2O → 2,5-Diamino-6-(5-triphosphoryl-3,4-trihydroxy-2-oxopentyl)- amino-4-oxopyrimidine  (cytosol)
   Genes: IAY_RS15420 or (IAY_RS00730 or WP_000531324.1)

Genes: WP_000598805.1, IAY_RS05150, 718222.3.3847.peg, 718222.3.3848_21.peg, 718222.3.3849_22.peg, WP_000454763.1, IAY_RS00635, WP_000435017.1, WP_000434870.1, IAY_RS07555, WP_000935908.1, WP_000422376.1, WP_000714907.1, WP_000187493.1, WP_000347517.1, 718222.3.2411.peg, IAY_RS20375, IAY_RS33145, WP_000637207.1, 718222.3.3131_12.peg, 718222.3.3846_16.peg, 718222.3.5693_12.peg, 718222.3.4315_11_19.peg, 718222.3.3845_7.peg, IAY_RS24015, WP_002084136.1, WP_000664637.1, WP_000088578.1, IAY_RS31380, IAY_RS26330, IAY_RS07155, WP_000424201.1, WP_000656859.1, WP_014482011.1, IAY_RS12560, 718222.3.3844.peg, IAY_RS07105, IAY_RS06740, IAY_RS15420, IAY_RS00730, WP_000531324.1